One subsystem of Oxford Tomato Core Model (rtsantos3/RiceMM), a genome-scale metabolic model of an organism or community that the file does not name: 17 reactions.

- 0.35 aATP + LEU_tRNAs + L-Leucine + 0.65 ATP + H+ -> Charged LEU tRNAs + AMP + 0.65 PPi + 0.35 aPPI in the cytoplasm. LEUCINE--TRNA-LIGASE-RXN:Leucine--tRNA ligase (EC 6.1.1.4), no gene assigned.
- 0.65 ATP + H+ + 0.35 aATP + L-ASPARTATE + ASP_tRNAs -> 0.65 PPi + 0.35 aPPI + AMP + Charged ASP tRNAs in the cytoplasm. ASPARTATE--TRNA-LIGASE-RXN:Aspartate--tRNA ligase (EC 6.1.1.12), no gene assigned.
- H+ + L-Glutamine + 0.65 ATP + 0.35 aATP + GLN_tRNAs -> 0.35 aPPI + 0.65 PPi + AMP + Charged GLN tRNAs in the cytoplasm. GLUTAMINE--TRNA-LIGASE-RXN:Glutamine--tRNA ligase (EC 6.1.1.18), no gene assigned.
- 0.65 ATP + 0.35 aATP + H+ + L-Glutamate + GLT_tRNAs -> AMP + 0.65 PPi + 0.35 aPPI + Charged GLT tRNAs in the cytoplasm. GLURS-RXN:Glutamate--tRNA ligase (EC 6.1.1.17), no gene assigned.
- GLY_tRNAs + H+ + 0.65 ATP + 0.35 aATP + Glycine -> AMP + 0.35 aPPI + 0.65 PPi + Charged GLY tRNAs in the cytoplasm. GLYCINE--TRNA-LIGASE-RXN:Glycine--tRNA ligase (EC 6.1.1.14), no gene assigned.
- 0.65 ATP + L-ALPHA-ALANINE + 0.35 aATP + H+ + ALA_tRNAs -> 0.35 aPPI + Charged ALA tRNAs + AMP + 0.65 PPi in the cytoplasm. ALANINE--TRNA-LIGASE-RXN:Alanine--tRNA ligase (EC 6.1.1.7), no gene assigned.
- H+ + 0.35 aATP + PHE_tRNAs + 0.65 ATP + L-Phenylalanine -> AMP + 0.35 aPPI + Charged PHE tRNAs + 0.65 PPi in the cytoplasm. PHENYLALANINE--TRNA-LIGASE-RXN:Phenylalanine--tRNA ligase (EC 6.1.1.20), no gene assigned.
- H+ + L-Tyrosine + 0.65 ATP + TYR_tRNAs + 0.35 aATP -> 0.65 PPi + 0.35 aPPI + Charged TYR tRNAs + AMP in the cytoplasm. TYROSINE--TRNA-LIGASE-RXN:Tyrosine--tRNA ligase (EC 6.1.1.1), no gene assigned.
- 0.65 ATP + L-Valine + 0.35 aATP + VAL_tRNAs + H+ -> 0.35 aPPI + AMP + 0.65 PPi + Charged VAL tRNAs in the cytoplasm. VALINE--TRNA-LIGASE-RXN:Valine--tRNA ligase (EC 6.1.1.9), no gene assigned.
- SER_tRNAs + L-Serine + H+ + 0.65 ATP + 0.35 aATP -> AMP + 0.65 PPi + 0.35 aPPI + Charged SER tRNAs in the cytoplasm. SERINE--TRNA-LIGASE-RXN:Serine--tRNA ligase (EC 6.1.1.11), no gene assigned.
- H+ + HIS_tRNAs + 0.35 aATP + L-Histidine + 0.65 ATP -> 0.35 aPPI + Charged HIS tRNAs + 0.65 PPi + AMP in the cytoplasm. HISTIDINE--TRNA-LIGASE-RXN:Histidine--tRNA ligase (EC 6.1.1.21), no gene assigned.
- 0.65 ATP + MET_tRNAs + 0.35 aATP + L-Methionine + H+ -> 0.35 aPPI + AMP + Charged MET tRNAs + 0.65 PPi in the cytoplasm. METHIONINE--TRNA-LIGASE-RXN:Methionine--tRNA ligase (EC 6.1.1.10), no gene assigned.
- H+ + 0.65 ATP + THR_tRNAs + 0.35 aATP + L-Threonine -> 0.35 aPPI + 0.65 PPi + AMP + Charged THR tRNAs in the cytoplasm. THREONINE--TRNA-LIGASE-RXN:Threonine--tRNA ligase (EC 6.1.1.3), no gene assigned.
- H+ + L-Lysine + 0.65 ATP + 0.35 aATP + LYS_tRNAs -> 0.65 PPi + AMP + 0.35 aPPI + Charged LYS tRNAs in the cytoplasm. LYSINE--TRNA-LIGASE-RXN:Lysine--tRNA ligase (EC 6.1.1.6), no gene assigned.
- 0.35 aATP + ASN_tRNAs + 0.65 ATP + H+ + L-Asparagine -> 0.35 aPPI + AMP + Charged ASN tRNAs + 0.65 PPi in the cytoplasm. ASPARAGINE--TRNA-LIGASE-RXN:Asparagine--tRNA ligase (EC 6.1.1.22), no gene assigned.
- H+ + ARG_tRNAs + L-Arginine + 0.35 aATP + 0.65 ATP -> AMP + 0.35 aPPI + 0.65 PPi + Charged ARG tRNAs in the cytoplasm. ARGININE--TRNA-LIGASE-RXN:Arginine--tRNA ligase (EC 6.1.1.19), no gene assigned.
- 0.65 ATP + H+ + L-Isoleucine + ILE_tRNAs + 0.35 aATP -> AMP + Charged ILE tRNAs + 0.65 PPi + 0.35 aPPI in the cytoplasm. ISOLEUCINE--TRNA-LIGASE-RXN:Isoleucine--tRNA ligase (EC 6.1.1.5), no gene assigned.

Subsystem: tRNA charging pathway